Benzoate degradation in Escherichia coli 2756500
Subsystem of AGORA2 Escherichia coli 2756500, a genome-scale metabolic model of Escherichia coli 2756500, version 2.01. It holds 3 reactions and 2 genes.

reaction | equation | compartment | EC | gene rule | PMID
3-oxoadipyl-CoA thiolase | CoA + 3-Oxoadipyl-CoA => Acetyl-CoA + Succinyl-CoA | cytosol | 2.3.1.174 | - | -
1,2-dihydrodihydroxybenzoate dehydrogenase | cis-1,2-dihydroxycyclohexa-3,5-diene-1-carboxylate + NAD+ => Catechol + CO2 + H+ + NADH | cytosol | 1.3.1.25 | WP_000347652.1 | -
benzoylformate carboxy-lyase | Benzoylformate + H+ <=> Benzaldehyde + CO2 | cytosol | - | EC2756500_RS11375 | -

Genes: WP_000347652.1, EC2756500_RS11375